KBase model GCF_001887595.1: Glycerolipid metabolism
Organism: Luteibacter rhizovicinus DSM 16549
4 reactions and 8 genes.
The model file names no subsystems; reactions are grouped by the subsystem or pathway that their identifiers have in BiGG, VMH, KEGG or MetaCyc, so a group may be only a fragment of its pathway.

- ATP + Glycerol <-> ADP + H+ + Glycerol-3-phosphate in the cytosol. ATP:glycerol 3-phosphotransferase (EC 2.7.1.30), encoded by BJI69_RS10175.
- NAD + Glycerol <-> NADH + H+ + D-Glyceraldehyde in the cytosol. Glycerol:NAD+ oxidoreductase (EC 1.1.1.-, 1.1.1.1, 1.1.1.21), encoded by BJI69_RS14815 and BJI69_RS21105 and BJI69_RS07340.
- H2O + NAD + D-Glyceraldehyde -> NADH + 2 H+ + Glycerate in the cytosol. D-Glyceraldehyde:NAD+ oxidoreductase (EC 1.2.1.3), encoded by BJI69_RS05265 and BJI69_RS13780 and BJI69_RS01035.
- ATP + Glycerone <-> ADP + H+ + Glycerone-phosphate in the cytosol. ATP:glycerone phosphotransferase (EC 2.7.1.29), encoded by BJI69_RS17400.